Path2Models BMID000000142252: Pantothenate and CoA biosynthesis
Organism: Stenotrophomonas maltophilia D457
19 reactions and 17 genes.
The model assigns no subsystems; reactions are grouped by the KEGG pathway of their KEGG reaction, so a group may be only a fragment of its pathway. Arrows are two-way because the pipeline did not curate directions.

- H(+) + 2 pyruvate <=> CO(2) + 2-acetyllactate in the intracellular. pyruvate:pyruvate acetaldehydetransferase (decarboxylating) (EC 2.2.1.6, 4.1.3.18), encoded by SMD_2012 or SMD_3517 or SMD_3518.
- H(+) + 2-acetyllactate + NADPH <=> NADP(+) + 2,3-dihydroxy-3-methylbutanoate in the intracellular. 2,3-Dihydroxy-3-methylbutanoate:NADP+ oxidoreductase (isomerizing) (EC 1.1.1.86), encoded by SMD_3516.
- 2,3-dihydroxy-3-methylbutanoate <=> H2O + 3-methyl-2-oxobutanoate in the intracellular. 2,3-Dihydroxy-3-methylbutanoate hydro-lyase (EC 4.2.1.9), encoded by SMD_4038.
- 3-methyl-2-oxobutanoate + L-glutamate <=> L-valine zwitterion + 2-oxoglutarate in the intracellular. L-Valine:2-oxoglutarate aminotransferase (EC 2.6.1.42, 2.6.1.6), encoded by SMD_0740 or SMD_3104 or SMD_3555.
- (6R)-5,10-methylenetetrahydrofolate + H2O + 3-methyl-2-oxobutanoate <=> (6S)-5,6,7,8-tetrahydrofolate + 2-dehydropantoate in the intracellular. 5,10-Methylenetetrahydrofolate:3-methyl-2-oxobutanoate hydroxymethyltransferase (EC 2.1.2.11), encoded by SMD_1716.
- H(+) + NADPH + 2-dehydropantoate <=> NADP(+) + (R)-pantoate in the intracellular. (R)-Pantoate:NADP+ 2-oxidoreductase (EC 1.1.1.169), encoded by SMD_4067.
- H(+) + diphosphate(3-) + AMP + (R)-pantothenate <=> beta-alanine zwitterion + ATP + (R)-pantoate in the intracellular. (R)-Pantoate:beta-alanine ligase (AMP-forming) (EC 6.3.2.1), encoded by SMD_1717.
- H(+) + L-aspartate(1-) <=> CO(2) + beta-alanine zwitterion in the intracellular. L-aspartate 1-carboxy-lyase (beta-alanine-forming) (EC 4.1.1.11, 4.1.1.15), encoded by SMD_1718.
- H2O + (R)-pantothenate <=> beta-alanine zwitterion + (R)-pantoate in the intracellular. Pantothenate amidohydrolase (EC 3.5.1.22), encoded by SMD_1717.
- H(+) + N-[(R)-4-phosphonatopantothenoyl]-L-cysteinate <=> CO(2) + D-pantetheine 4'-phosphate in the intracellular. N-[(R)-4'-Phosphopantothenoyl]-L-cysteine carboxy-lyase (EC 4.1.1.36), encoded by SMD_0321.
- H(+) + D-pantetheine 4'-phosphate + ADP <=> pantetheine + ATP in the intracellular. ATP:pantothenate 4'-phosphotransferase (EC 2.7.1.33, 2.7.1.34), encoded by SMD_0266.
- H(+) + ATP + D-pantetheine 4'-phosphate <=> diphosphate(3-) + 3'-dephospho-CoA(2-) in the intracellular. ATP:pantetheine-4'-phosphate adenylyltransferase (EC 2.7.7.3), encoded by SMD_1747.
- H(+) + CoA + ADP <=> ATP + 3'-dephospho-CoA(2-) in the intracellular. ATP:dephospho-CoA 3'-phosphotransferase (EC 2.7.1.24), encoded by SMD_3362.
- H2O + 3'-dephospho-CoA(2-) <=> 2 H(+) + AMP + D-pantetheine 4'-phosphate in the intracellular. Dephospho-CoA nucleotidohydrolase (EC 3.6.1.9), encoded by SMD_1747.
- H(+) + diphosphate(3-) + AMP + N-[(R)-4-phosphonatopantothenoyl]-L-cysteinate <=> ATP + (R)-4'-phosphopantothenate + L-cysteine zwitterion in the intracellular. (R)-4'-Phosphopantothenate:L-cysteine ligase (EC 6.3.2.5), encoded by SMD_0321.
- (R)-4'-phosphopantothenate + L-cysteine zwitterion + CTP(3-) <=> H(+) + diphosphate(3-) + CMP + N-[(R)-4-phosphonatopantothenoyl]-L-cysteinate in the intracellular. (R)-4'-Phosphopantothenate:L-cysteine ligase (EC 6.3.2.5), encoded by SMD_0321.
- H(+) + N-[(R)-4-phosphonatopantothenoyl]-L-cysteinate + ADP <=> ATP + N-[(R)-pantothenoyl]-L-cysteinate in the intracellular. ATP:pantothenate 4'-phosphotransferase (EC 2.7.1.33), encoded by SMD_0266.
- H(+) + (R)-4'-phosphopantothenate + ADP <=> ATP + (R)-pantothenate in the intracellular. ATP:pantothenate 4'-phosphotransferase (EC 2.7.1.33), encoded by SMD_0266.
- CoA + apo-[acyl-carrier protein] <=> adenosine 3',5'-bisphosphate + holo-[acyl-carrier protein] in the intracellular. CoA:apo-[acyl-carrier-protein] pantetheinephosphotransferase (EC 2.7.8.-, 2.7.8.7), encoded by SMD_4149.